VITAMIN B6 METABOLISM in an organism or community that the file does not name
Subsystem of reduced_model_ZeLa_P4_Bio144 (LewisLabUCSD/iCHO3K), a genome-scale metabolic model of an organism or community that the file does not name. It holds 8 reactions and 5 genes.

1. hypothetical enyme, EC 3.1.3.74
   h2o + pyridoxamine 5'-phosphate → phosphate + pyridoxamine  (cytosol)
   Genes: Phospho2 or Pdxp

2. 4-Methyl-2-oxopentanoate:lipoamide oxidoreductase(decarboxylating and acceptor-2-methylpropanoylating)
   h2o + o2 + pyridoxamine → ammonium + hydrogen peroxide + pyridoxal  (cytosol)
   Genes: Pnpo

3. pyridoxal kinase, EC 2.7.1.35
   atp c10h12n5o13p3 + pyridoxal → H+ + adp c10h12n5o10p2 + pyridoxal 5'-phosphate  (cytosol)
   Genes: Pdxk or LOC100751202

4. pyridoxine 5'-phosphate oxidase
   o2 + pyridoxine 5'-phosphate ⇌ hydrogen peroxide + pyridoxal 5'-phosphate  (cytosol)
   Genes: Pnpo

5. pyridoxamine 5'-phosphate oxidase
   h2o + o2 + pyridoxamine 5'-phosphate ⇌ ammonium + hydrogen peroxide + pyridoxal 5'-phosphate  (cytosol)
   Genes: Pnpo

6. Pyridoxal 5-phosphate phosphatase, EC 3.1.3.74
   h2o + pyridoxal 5'-phosphate → phosphate + pyridoxal  (cytosol)
   Genes: Phospho2 or Pdxp

7. Pyridoxine 5-phosphate phosphatase, EC 3.1.3.74
   h2o + pyridoxine 5'-phosphate → phosphate + pyridoxine  (cytosol)
   Genes: Phospho2 or Pdxp

8. pyridoxine oxidase
   o2 + pyridoxine → hydrogen peroxide + pyridoxal  (cytosol)
   Genes: Pnpo

Genes: Phospho2, Pdxp, Pnpo, Pdxk, LOC100751202